Lipopolysaccharide biosynthesis - Psychrobacter sp. AntiMn-1
KEGG pathway psya00540
Organism: Psychrobacter sp. AntiMn-1 (Prokaryotes > Bacteria > other Gammaproteobacteria > Psychrobacter)
Projected from a reference pathway through KEGG orthologs, so not all of it need apply to this organism.
Class: Metabolism > Glycan biosynthesis and metabolism

Lipopolysaccharide (LPS) is the major component of the outer membrane of Gram-negative bacteria consisting of three domains: a hydrophobic anchor called lipid A, a non-repeating core oligosaccharide (OS) and a repetitive glycan polymer called O-antigen or O-polysaccharide (O-PS). The enzymes for the biosynthesis of lipid A are well conserved among Gram-negative bacterial species. The core OS connecting lipid A with O-antigen is divided into inner and outer parts. Five core types, K-12 and R1-R4, are identified in Escherichia coli, with the common inner part composed of Kdo (ketodeoxyoctulosonic acid) and Hep (heptose) residues and the outer part made of various sugar residues. O-antigen is the most variable part used for serotyping of pathogenic Escherichia coli, where about 170 types are known. All three domains are involved in toxicity, pathogenicity, antimicrobial resistance and other activities.

## KDO2-lipid A biosynthesis, Raetz pathway, LpxL-LpxM type (module M00060, partly present)
1. UDP-N-acetyl-alpha-D-glucosamine => UDP-3-O-(3-hydroxytetradecanoyl)-N-acetylglucosamine. (3R)-3-Hydroxytetradecanoyl-[acyl-carrier protein] + UDP-N-acetyl-alpha-D-glucosamine <=> Acyl-carrier protein + UDP-3-O-(3-hydroxytetradecanoyl)-N-acetylglucosamine (R04567, EC 2.3.1.129). Catalysed by UDP-N-acetylglucosamine acyltransferase: AOT82_2706.
2. UDP-3-O-(3-hydroxytetradecanoyl)-N-acetylglucosamine => UDP-3-O-(3-hydroxytetradecanoyl)-D-glucosamine. UDP-3-O-(3-hydroxytetradecanoyl)-N-acetylglucosamine + H2O <=> UDP-3-O-(3-hydroxytetradecanoyl)-D-glucosamine + Acetate (R04587, EC 3.5.1.108). Catalysed by UDP-3-O-[3-hydroxymyristoyl] N-acetylglucosamine deacetylase: AOT82_2363.
3. UDP-3-O-(3-hydroxytetradecanoyl)-D-glucosamine => UDP-2,3-bis(3-hydroxytetradecanoyl)glucosamine. UDP-3-O-(3-hydroxytetradecanoyl)-D-glucosamine + (3R)-3-Hydroxytetradecanoyl-[acyl-carrier protein] <=> UDP-2,3-bis(3-hydroxytetradecanoyl)glucosamine + Acyl-carrier protein (R04550, EC 2.3.1.191). Catalysed by UDP-3-O-[3-hydroxymyristoyl] glucosamine N-acyltransferase: AOT82_2704.
4. UDP-2,3-bis(3-hydroxytetradecanoyl)glucosamine => Lipid X. UDP-2,3-bis(3-hydroxytetradecanoyl)glucosamine + H2O <=> UMP + Lipid X (R04549, EC 3.6.1.54). Catalysed by UDP-2,3-diacylglucosamine hydrolase: AOT82_934.
5. UDP-2,3-bis(3-hydroxytetradecanoyl)glucosamine + Lipid X => Lipid A disaccharide. UDP-2,3-bis(3-hydroxytetradecanoyl)glucosamine + Lipid X <=> UDP + Lipid A disaccharide (R04606, EC 2.4.1.182). Catalysed by lipid-A-disaccharide synthase: AOT82_581.
6. Lipid A disaccharide => 2,3,2'3'-Tetrakis(3-hydroxytetradecanoyl)-D-glucosaminyl-1,6-beta-D-glucosamine 1,4'-bisphosphate. ATP + Lipid A disaccharide <=> ADP + 2,3,2'3'-Tetrakis(3-hydroxytetradecanoyl)-D-glucosaminyl-1,6-beta-D-glucosamine 1,4'-bisphosphate (R04657, EC 2.7.1.130). Catalysed by tetraacyldisaccharide 4'-kinase: AOT82_127.
7. 2,3,2'3'-Tetrakis(3-hydroxytetradecanoyl)-D-glucosaminyl-1,6-beta-D-glucosamine 1,4'-bisphosphate => 3-Deoxy-D-manno-octulosonyl-lipid IV(A). 2,3,2'3'-Tetrakis(3-hydroxytetradecanoyl)-D-glucosaminyl-1,6-beta-D-glucosamine 1,4'-bisphosphate + CMP-3-deoxy-D-manno-octulosonate <=> 3-Deoxy-D-manno-octulosonyl-lipid IV(A) + CMP (R04658, EC 2.4.99.12). Catalysed by 3-deoxy-D-manno-octulosonic-acid transferase: AOT82_2677.
8. 3-Deoxy-D-manno-octulosonyl-lipid IV(A) => KDO2-lipid IVA. 3-Deoxy-D-manno-octulosonyl-lipid IV(A) + CMP-3-deoxy-D-manno-octulosonate <=> KDO2-lipid IVA + CMP (R05074, EC 2.4.99.13). Catalysed by 3-deoxy-D-manno-octulosonic-acid transferase: AOT82_2677.
9. KDO2-lipid IVA => Lauroyl-KDO2-lipid IV(A). Dodecanoyl-[acyl-carrier protein] + KDO2-lipid IVA <=> Lauroyl-KDO2-lipid IV(A) + Acyl-carrier protein (R05146, EC 2.3.1.241). Catalysed by Kdo2-lipid IVA lauroyltransferase/acyltransferase: AOT82_273, AOT82_950.
10. Lauroyl-KDO2-lipid IV(A) => KDO2-lipid A. Reaction R05075. No gene is listed for this step.

## Further reactions
- 1-Dephospho-KDO2-lipid A => 1-PEtN-KDO2-lipid A. Phosphatidylethanolamine + 1-Dephospho-KDO2-lipid A <=> Diacylglycerol + 1-PEtN-KDO2-lipid A (R12202, EC 2.7.8.43). Catalysed by lipid A ethanolaminephosphotransferase: AOT82_1032.
- KDO2-lipid A => KDO2-lipid A 1-(2-aminoethyl diphosphate). Phosphatidylethanolamine + KDO2-lipid A <=> Diacylglycerol + KDO2-lipid A 1-(2-aminoethyl diphosphate) (R11555, EC 2.7.8.43). Catalysed by lipid A ethanolaminephosphotransferase: AOT82_1032.
- KDO2-lipid A 1-(2-aminoethyl diphosphate) => KDO2-lipid A 1,4'-bis(2-aminoethyl diphosphate). Phosphatidylethanolamine + KDO2-lipid A 1-(2-aminoethyl diphosphate) <=> Diacylglycerol + KDO2-lipid A 1,4'-bis(2-aminoethyl diphosphate) (R11557, EC 2.7.8.43). Catalysed by lipid A ethanolaminephosphotransferase: AOT82_1032.
- D-Arabinose 5-phosphate => 3-Deoxy-D-manno-octulosonate 8-phosphate. 3-Deoxy-D-manno-octulosonate 8-phosphate + Orthophosphate <=> Phosphoenolpyruvate + D-Arabinose 5-phosphate + H2O (R03254, EC 2.5.1.55). Catalysed by 2-dehydro-3-deoxyphosphooctonate aldolase (KDO 8-P synthase): AOT82_1148.
- 3-Deoxy-D-manno-octulosonate 8-phosphate => 3-Deoxy-D-manno-octulosonate. 3-Deoxy-D-manno-octulosonate 8-phosphate + H2O <=> 3-Deoxy-D-manno-octulosonate + Orthophosphate (R03350, EC 3.1.3.45). Catalysed by 3-deoxy-D-manno-octulosonate 8-phosphate phosphatase (KDO 8-P phosphatase): AOT82_564.
- 3-Deoxy-D-manno-octulosonate => CMP-3-deoxy-D-manno-octulosonate. CTP + 3-Deoxy-D-manno-octulosonate <=> Diphosphate + CMP-3-deoxy-D-manno-octulosonate (R03351, EC 2.7.7.38). Catalysed by 3-deoxy-manno-octulosonate cytidylyltransferase (CMP-KDO synthetase): AOT82_128.
- Octadecanoyl-[acyl-carrier protein] + H. pylori KDO2-lipid IVA <=> Stearoyl-KDO2-lipid IVA + Acyl-carrier protein (R12193, EC 2.3.1.-). Catalysed by Kdo2-lipid IVA lauroyltransferase/acyltransferase: AOT82_273, AOT82_950.
- D-Arabinose 5-phosphate <=> D-Ribulose 5-phosphate (R01530, EC 5.3.1.13). Catalysed by arabinose-5-phosphate isomerase: AOT82_565.
- 3-Deoxy-D-manno-octulosonyl-lipid IV(A) + CMP-3-deoxy-D-manno-octulosonate <=> Di[3-deoxy-D-manno-octulosonyl]-lipid IV(A) + CMP (R06285, EC 2.4.99.13). Catalysed by 3-deoxy-D-manno-octulosonic-acid transferase: AOT82_2677.
